Organism: Pseudomonas aeruginosa
Category: Metabolite Pathway / Metabolic
Propagated by homology from SMP0001322

Steps:
1. Dihydroxyacetone phosphate + Hydrogen Ion + NADPH => NADP + Glycerol 3-phosphate; catalyst: glycerol-3-phosphate dehydrogenase (aerobic); EC 1.1.1.94
2. acyl-[acp] + Glycerol 3-phosphate => a holo-[acyl-carrier protein] + LPA(16:0/0:0); catalyst: Glycerol-3-phosphate acyltransferase (plsB); EC 2.3.1.15
3. LPA(16:0/0:0) + Palmitoleyl-CoA => Coenzyme A + PA(16:0/16:1(9Z))
4. PA(16:0/16:1(9Z)) + Cytidine triphosphate + Hydrogen Ion => CDP-DG(16:0/16:1(9Z)) + Pyrophosphate
5. CDP-DG(16:0/16:1(9Z)) + L-Serine => Cytidine monophosphate + PS(16:0/16:1(9Z)) + Hydrogen Ion
6. PS(16:0/16:1(9Z)) + Hydrogen Ion => PE(16:0/16:1(9Z)) + Carbon dioxide; catalyst: Phosphatidylserine decarboxylase proenzyme (psd)
7. LPA(16:0/0:0) + acyl-[acp] => a holo-[acyl-carrier protein] + PA(16:0/16:1(9Z)); EC 2.3.1.51
8. Palmityl-CoA + Glycerol 3-phosphate => Coenzyme A + LPA(16:0/0:0); catalyst: Glycerol-3-phosphate acyltransferase (plsB)
9. CDP-DG(16:0/19:0cycw7) + Glycerol 3-phosphate => Cytidine monophosphate + Hydrogen Ion + PGP(16:0/19:0cycw7); EC 2.7.8.5
10. Water + PGP(16:0/19:0cycw7) => PG(16:0/19:0cycw7) + Phosphate; catalyst: phosphatidylglycerophosphatase
11. PG(16:0/16:1(9Z)) + PG(16:0/19:0cycw7) => Glycerol + CL(16:0/16:1(9Z)/16:0/19:0cycw7); catalyst: cardiolipin synthase (clsA); EC 2.7.8.-
12. PE(16:0/16:1(9Z)) + PG(16:0/19:0cycw7) => Ethanolamine + CL(16:0/16:1(9Z)/16:0/19:0cycw7)

Linked pathways:
Glycolysis and Pyruvate Dehydrogenase (SMP0000807) via Dihydroxyacetone phosphate

Proteins:
Cardiolipin synthase A (clsA, B7V5T6); acyl-[acp]; Phosphatidylserine decarboxylase proenzyme (psd, A6VD70); Glycerol-3-phosphate acyltransferase (plsB, B7V2U0)

Metabolites:
CDP-DG(16:0/16:1(9Z)); CDP-DG(16:0/19:0cycw7); CL(16:0/16:1(9Z)/16:0/19:0cycw7); Carbon dioxide; Coenzyme A; Cytidine monophosphate; Cytidine triphosphate; Dihydroxyacetone phosphate; Ethanolamine; Glycerol; Glycerol 3-phosphate; Hydrogen Ion; L-Serine; LPA(16:0/0:0); NADP; NADPH; PA(16:0/16:1(9Z)); PE(16:0/16:1(9Z)); PG(16:0/16:1(9Z)); PG(16:0/19:0cycw7); PGP(16:0/19:0cycw7); PS(16:0/16:1(9Z)); Palmitoleyl-CoA; Palmityl-CoA; Phosphate; Pyrophosphate; Water; a holo-[acyl-carrier protein]

Description:
Phospholipids are membrane components in P. aeruginosa. All phospholipids contain sn-glycerol-3-phosphate esterified with fatty acids at the sn-1 and sn-2 positions. The reaction starts from a glycerone phosphate (dihydroxyacetone phosphate) produced in glycolysis. The glycerone phosphate is transformed into an sn-glycerol 3-phosphate (glycerol 3 phosphate) by NADPH-driven glycerol-3-phosphate dehydrogenase. sn-Glycerol 3-phosphate is transformed to a 1-acyl-sn-glycerol 3-phosphate (lysophosphatidic acid). This can be achieved by an sn-glycerol-3-phosphate acyltransferase that interacts either with a long-chain acyl-CoA or with an acyl-[acp]. The 1-acyl-sn-glycerol 3-phosphate is transformed into a 1,2-diacyl-sn-glycerol 3-phosphate (phosphatidic acid) through a 1-acylglycerol-3-phosphate O-acyltransferase. This compound is then converted into a CPD-diacylglycerol through a CTP phosphatidate cytididyltransferase. CPD-diacylglycerol can be transformed either into an L-1-phosphatidylserine or an L-1-phosphatidylglycerol-phosphate through a phosphatidylserine synthase or a phosphatidylglycerophosphate synthase, respectively. The L-1-phosphatidylserine transforms into L-1-phosphatidylethanolamine through a phosphatidylserine decarboxylase. On the other hand, L-1-phosphatidylglycerol-phosphate gets transformed into an L-1-phosphatidyl-glycerol through a phosphatidylglycerophosphatase. These 2 products combine to produce a cardiolipin and an ethanolamine. The L-1 phosphatidyl-glycerol can also interact with cardiolipin synthase resulting in a glycerol and a cardiolipin.

References:
PMID 17038190, PMID 28767643, PMID 8654980, PMID 10984043, PMID 19047519

Pathway: Phospholipid Biosynthesis CL(16:0/16:1(9Z)/16:0/19:0cycw7) (SMP0121633, PW122941)